One subsystem of SRR9275364.asm1 (Gibbons-Lab/2021_microbiome_course_data), a genome-scale metabolic model of an organism or community that the file does not name: 3 reactions and 2 genes.
The model file names no subsystems; reactions are grouped by the subsystem or pathway that their identifiers have in BiGG, VMH, KEGG or MetaCyc, so a group may be only a fragment of its pathway.

- L-fuculose [extracellular space] + Phosphoenolpyruvate [cytosol] → L-Fuculose 1-phosphate [cytosol] + Pyruvate [cytosol]. FUCpts, no gene assigned.
- Alpha D-glucose [extracellular space] + Phosphoenolpyruvate [cytosol] → Alpha-D-glucose 6 phosphate [cytosol] + Pyruvate [cytosol]. GLCADpts, encoded by k141_57_110.
- Phosphoenolpyruvate [cytosol] + D-Sorbitol [extracellular space] → Pyruvate [cytosol] + D-Sorbitol 6-phosphate [cytosol]. D-sorbitol transport via PEP:Pyr PTS, encoded by k141_55_6. MetaNetX MNXR104290.

Genes: k141_57_110, k141_55_6

Subsystem: PEP-dependent transporter